One subsystem of KBase model GCF_000511355.1, a genome-scale metabolic model of Leisingera methylohalidivorans DSM 14336: 12 reactions and 22 genes.
The model file names no subsystems; reactions are grouped by the subsystem or pathway that their identifiers have in BiGG, VMH, KEGG or MetaCyc, so a group may be only a fragment of its pathway.

1. succinate dehyrdogenase
   FADH2 + Ubiquinone-8 → FAD + H+ + Ubiquinol-8  (cytosol)
   Genes: (METH_RS03225 and METH_RS03230) or METH_RS03215 or METH_RS03220

2. NAD(P) transhydrogenase, EC 1.6.1.1
   NADH [cytosol] + NADP [cytosol] + 2 H+ [extracellular space] ⇌ NAD [cytosol] + NADPH [cytosol] + 2 H+ [cytosol]
   Genes: (METH_RS04270 and METH_RS11750 and METH_RS04265 and METH_RS11755) or METH_RS17820

3. lactate oxidation, EC 1.1.2.3
   L-Lactate + Ubiquinone-8 → Pyruvate + Ubiquinol-8  (cytosol)
   Genes: METH_RS15410 and METH_RS12020

4. Trimethylamine N-oxide reductase (demethylmenaquinol 8)
   H+ + (CH3)3NO + 2-Demethylmenaquinol 8 ⇌ H2O + (CH3)3N + 2-Demethylmenaquinone 8  (cytosol)
   Genes: METH_RS14285 and METH_RS14280 and METH_RS14290

5. Trimethylamine N-oxide reductase (menaquinol 8)
   H+ + (CH3)3NO + Menaquinol 8 ⇌ H2O + (CH3)3N + Menaquinone 8  (cytosol)
   Genes: METH_RS14285 and METH_RS14280 and METH_RS14290

6. glycerol-3-phosphate dehydrogenase (menaquinone-8), EC 1.1.99.5
   Glycerol-3-phosphate + Menaquinone 8 → Glycerone-phosphate + Menaquinol 8  (cytosol)
   Genes: METH_RS04120

7. Nitrate reductase (Menaquinol-8)
   2 H+ [cytosol] + Nitrate [cytosol] + Menaquinol 8 [cytosol] ⇌ H2O [cytosol] + 2 H+ [extracellular space] + Nitrite [cytosol] + Menaquinone 8 [cytosol]
   Genes: METH_RS21170 or METH_RS21160 or METH_RS18185

8. L-Lactate dehydrogenase (menaquinone), EC 1.1.2.3
   L-Lactate + Menaquinone 8 → Pyruvate + Menaquinol 8  (cytosol)
   Genes: METH_RS15410 and METH_RS12020

9. Dimethyl sulfoxide reductase (Menaquinol 8)
   DMSO + Menaquinol 8 ⇌ H2O + Methyl sulfide + Menaquinone 8  (cytosol)
   Genes: METH_RS14285 and METH_RS14280 and METH_RS14290

10. Dimethyl sulfoxide reductase (Demethylmenaquinol 8)
   DMSO + 2-Demethylmenaquinol 8 ⇌ H2O + Methyl sulfide + 2-Demethylmenaquinone 8  (cytosol)
   Genes: METH_RS14285 and METH_RS14280 and METH_RS14290

11. cytochrome oxidase bd (menaquinol-8: 2 protons)
   0.5 O2 [cytosol] + 2 H+ [cytosol] + Menaquinol 8 [cytosol] → H2O [cytosol] + 2 H+ [extracellular space] + Menaquinone 8 [cytosol]
   Genes: METH_RS19710 or METH_RS19705 or METH_RS03215

12. Nitrate reductase (Ubiquinol-8), EC 1.7.99.4
   2 H+ [cytosol] + Nitrate [cytosol] + Ubiquinol-8 [cytosol] → H2O [cytosol] + 2 H+ [extracellular space] + Nitrite [cytosol] + Ubiquinone-8 [cytosol]
   Genes: METH_RS21160 or METH_RS18185 or (METH_RS18180 and METH_RS18175)

Genes: METH_RS03225, METH_RS03230, METH_RS03215, METH_RS03220, METH_RS14285, METH_RS14280, METH_RS14290, METH_RS04270, METH_RS11750, METH_RS04265, METH_RS11755, METH_RS17820, METH_RS15410, METH_RS12020, METH_RS04120, METH_RS21170, METH_RS21160, METH_RS18185, METH_RS18180, METH_RS18175, METH_RS19710, METH_RS19705

Subsystem: Oxidative Phosphorylation